model (SysBioChalmers/EnzymeConstrained_humanModels): genome-scale metabolic model of Homo sapiens
File model.mat in the GitHub repository SysBioChalmers/EnzymeConstrained_humanModels.
Automatically generated model for HOP-62

The model has 7264 reactions, 5724 metabolites and 2252 genes. Metabolites by compartment: cytosol 1980, mitochondria 768, boundary 672, extracellular 630, endoplasmic reticulum 623, peroxisome 391, lysosome 340, Golgi apparatus 218, nucleus 101, inner mitochondria 1.

Subsystems (reactions, genes):
- Transport reactions: 1850, 357
- Exchange/demand reactions: 812, 10
- Fatty acid oxidation: 387, 58
- Leukotriene metabolism: 151, 124
- Carnitine shuttle (endoplasmic reticular): 131, 6
- Bile acid biosynthesis: 130, 63
- Formation and hydrolysis of cholesterol esters: 126, 3
- Nucleotide metabolism: 112, 142
- Carnitine shuttle (mitochondrial): 109, 6
- N-glycan metabolism: 101, 64
- Glycerophospholipid metabolism: 98, 78
- Sphingolipid metabolism: 89, 102
- Purine metabolism: 86, 95
- Inositol phosphate metabolism: 84, 85
- Drug metabolism: 84, 24
- Arachidonic acid metabolism: 81, 61
- Keratan sulfate degradation: 76, 13
- Phenylalanine, tyrosine and tryptophan biosynthesis: 74, 57
- Glycerolipid metabolism: 74, 43
- Pyrimidine metabolism: 66, 60
- Metabolism of xenobiotics by cytochrome P450: 65, 41
- Omega-3 fatty acid metabolism: 63, 39
- Acyl-CoA hydrolysis: 61, 6
- Folate metabolism: 60, 20
- Fatty acid activation (cytosolic): 59, 7
- Beta oxidation of even-chain fatty acids (mitochondrial): 59, 12
- Keratan sulfate biosynthesis: 59, 15
- Arginine and proline metabolism: 57, 37
- Fatty acid biosynthesis: 57, 19
- Fatty acid activation (endoplasmic reticular): 55, 7
- Carnitine shuttle (cytosolic): 55, 2
- Retinol metabolism: 52, 33
- Estrogen metabolism: 51, 32
- Cholesterol metabolism: 50, 27
- Chondroitin / heparan sulfate biosynthesis: 43, 31
- Valine, leucine, and isoleucine metabolism: 42, 42
- Tricarboxylic acid cycle and glyoxylate/dicarboxylate metabolism: 42, 45
- Miscellaneous: 42, 40
- Chondroitin sulfate degradation: 40, 13
- Glycolysis / Gluconeogenesis: 38, 55
- Beta oxidation of odd-chain fatty acids (mitochondrial): 38, 11
- Vitamin E metabolism: 38, 32
- Beta oxidation of even-chain fatty acids (peroxisomal): 37, 8
- Steroid metabolism: 37, 41
- Glycine, serine and threonine metabolism: 36, 32
- Omega-6 fatty acid metabolism: 35, 33
- Beta oxidation of unsaturated fatty acids (n-9) (peroxisomal): 35, 9
- Fatty acid biosynthesis (unsaturated): 32, 12
- Nicotinate and nicotinamide metabolism: 31, 34
- Cysteine and methionine metabolism: 30, 32
- Fatty acid biosynthesis (even-chain): 30, 6
- Fatty acid biosynthesis (odd-chain): 29, 1
- Prostaglandin biosynthesis: 29, 28
- Heparan sulfate degradation: 29, 11
- Glycosylphosphatidylinositol (GPI)-anchor biosynthesis: 28, 24
- Starch and sucrose metabolism: 27, 16
- Pentose phosphate pathway: 27, 24
- Alanine, aspartate and glutamate metabolism: 27, 23
- Lysine metabolism: 27, 51
- Cholesterol biosynthesis 1 (Bloch pathway): 27, 19
- Pyruvate metabolism: 26, 32
- Biopterin metabolism: 25, 7
- Tyrosine metabolism: 24, 18
- Amino sugar and nucleotide sugar metabolism: 24, 25
- Beta oxidation of poly-unsaturated fatty acids (mitochondrial): 22, 11
- Vitamin D metabolism: 22, 5
- Pool reactions: 22, 13
- Beta oxidation of unsaturated fatty acids (n-9) (mitochondrial): 21, 13
- Glycosphingolipid biosynthesis-ganglio series: 21, 14
- Aminoacyl-tRNA biosynthesis: 20, 27
- Fatty acid elongation (even-chain): 20, 12
- Acylglycerides metabolism: 20, 27
- Beta oxidation of phytanic acid (peroxisomal): 19, 19
- Beta oxidation of di-unsaturated fatty acids (n-6) (mitochondrial): 19, 15
- Glycosphingolipid metabolism: 19, 59
- Beta oxidation of di-unsaturated fatty acids (n-6) (peroxisomal): 18, 11
- Glutathione metabolism: 17, 26
- Eicosanoid metabolism: 17, 20
- Beta oxidation of unsaturated fatty acids (n-7) (mitochondrial): 17, 13
- Propanoate metabolism: 16, 35
- Cholesterol biosynthesis 3 (Kandustch-Russell pathway): 16, 9
- Pantothenate and CoA biosynthesis: 16, 12
- Porphyrin metabolism: 16, 17
- Fructose and mannose metabolism: 15, 23
- Linoleate metabolism: 15, 14
- Terpenoid backbone biosynthesis: 15, 12
- Glycosphingolipid biosynthesis-lacto and neolacto series: 15, 11
- Isolated: 15, 377
- Galactose metabolism: 14, 21
- Metabolism of other amino acids: 14, 18
- Biotin metabolism: 14, 4
- Beta oxidation of branched-chain fatty acids (mitochondrial): 13, 9
- Pentose and glucuronate interconversions: 12, 12
- Fatty acid elongation (odd-chain): 12, 12
- Fatty acid desaturation (even-chain): 12, 5
- Androgen metabolism: 12, 14
- Histidine metabolism: 11, 33
- Vitamin B6 metabolism: 11, 8
- Phosphatidylinositol phosphate metabolism: 11, 12
- O-glycan metabolism: 10, 21
- Blood group biosynthesis: 10, 8
- Oxidative phosphorylation: 9, 103
- Glycosphingolipid biosynthesis-globo series: 9, 12
- Ether lipid metabolism: 9, 26
- Ubiquinone synthesis: 9, 3
- Beta-alanine metabolism: 8, 12
- Carnitine shuttle (peroxisomal): 8, 6
- Beta oxidation of unsaturated fatty acids (n-7) (peroxisomal): 8, 9
- Artificial reactions: 8, 0
- Butanoate metabolism: 7, 16
- Tryptophan metabolism: 7, 13
- Protein degradation: 7, 16
- ROS detoxification: 7, 5
- Bile acid recycling: 7, 5
- Serotonin and melatonin biosynthesis: 7, 13
- Lipoic acid metabolism: 6, 3
- Sulfur metabolism: 5, 5
- Riboflavin metabolism: 5, 8
- Thiamine metabolism: 5, 3
- Vitamin A metabolism: 5, 4
- Protein assembly: 4, 1
- Protein modification: 4, 140
- C5-branched dibasic acid metabolism: 4, 3
- Cholesterol biosynthesis 2: 4, 3
- Ascorbate and aldarate metabolism: 4, 8
- Vitamin B12 metabolism: 4, 2
- Heme degradation: 3, 3
- Fatty acid desaturation (odd-chain): 2, 2
- Heme synthesis: 2, 2
- Triacylglycerol synthesis: 2, 2
- Nitrogen metabolism: 1, 5
- Glucocorticoid biosynthesis: 1, 1
- R group synthesis: 1, 0
- Phenylalanine metabolism: 1, 1
- Vitamin B2 metabolism: 1, 1
- CoA synthesis: 1, 1
- Beta oxidation of odd-chain fatty acids (peroxisomal): 1, 0

Biomass reaction biomass_components: alanine [cytosol] + arginine [cytosol] + asparagine [cytosol] + aspartate [cytosol] + cholesterol [cytosol] + cholesterol-ester pool [endoplasmic reticulum] + CL pool [cytosol] + cysteine [cytosol] + DNA [nucleus] + DNA-5-methylcytosine [nucleus] + glutamate [cytosol] + glutamine [cytosol] + glycine [cytosol] + histidine [cytosol] + isoleucine [cytosol] + leucine [cytosol] + lipid droplet [cytosol] + lysine [cytosol] + methionine [cytosol] + phenylalanine [cytosol] + phosphatidate-LD-TAG pool [cytosol] + PI pool [cytosol] + proline [cytosol] + RNA [cytosol] + serine [cytosol] + SM pool [cytosol] + threonine [cytosol] + tryptophan [cytosol] + tyrosine [cytosol] + valine [cytosol] + glycogen [cytosol] + cofactors and vitamins [cytosol] => biomass [cytosol]

Biomass reaction biomass_HepG2: 150 ATP [cytosol] + 0.04 cholesterol [cytosol] + 0.09 DNA [nucleus] + 150 H2O [cytosol] + 0.11 RNA [cytosol] + 0.02 glycogen [cytosol] + 0.05 fatty acid pool [cytosol] + 0.01 heparan sulfate [cytosol] + 0.557 metabolite pool [cytosol] + 0.12 phosphatidyl pool [cytosol] + 4.71 protein pool [cytosol] => 150 ADP [cytosol] + 150 Pi [cytosol] + biomass [cytosol]